Thiamine metabolism in Lactococcus garvieae (strain ATCC 49156 / DSM 6783 / NCIMB 13208 / YT-3)
Subsystem of Path2Models BMID000000141281, a genome-scale metabolic model of Lactococcus garvieae (strain ATCC 49156 / DSM 6783 / NCIMB 13208 / YT-3). It holds 7 reactions and 7 genes.
The model assigns no subsystems; reactions are grouped by the KEGG pathway of their KEGG reaction, so a group may be only a fragment of its pathway. Arrows are two-way because the pipeline did not curate directions.

- Thiamin triphosphate + ADP <=> ATP + Thiamine diphosphate in the intracellular. ATP:thiamine-diphosphate phosphotransferase (EC 2.7.4.15, 2.7.6.2), encoded by LCGT_1477.
- H(+) + AMP + Thiamine diphosphate <=> ATP + Thiamine in the intracellular. ATP:thiamine diphosphotransferase (EC 2.7.6.2), encoded by LCGT_1477.
- Thiamin triphosphate + H2O <=> H(+) + Thiamine diphosphate + phosphate in the intracellular. Thiamin-triphosphate phosphohydrolase (EC 3.6.1.28), encoded by LCGT_1477.
- L-cysteine zwitterion + [Enzyme]-cysteine <=> L-alanine zwitterion + [Enzyme]-S-sulfanylcysteine in the intracellular. L-cysteine:[ThiI] sulfurtransferase (EC 2.8.1.7), encoded by LCGT_0328 or LCGT_0397 or LCGT_1604.
- [Enzyme]-S-sulfanylcysteine + C15813 <=> C15814 in the intracellular. R07461, encoded by LCGT_0252.
- H(+) + pyruvate + D-glyceraldehyde 3-phosphate <=> CO(2) + 1-deoxy-D-xylulose 5-phosphate(2-) in the intracellular. 1-Deoxy-D-xylulose-5-phosphate pyruvate-lyase (carboxylating) (EC 2.2.1.7), encoded by LCGT_0506 or MetaCyc_GH14_519_MONOMER.
- 2-(2-carboxy-4-methylthiazol-5-yl)ethyl phosphate <=> (R,Z)- 2-(2-carboxy-4-methylthiazol-5(2H)-ylidene)ethyl phosphate in the intracellular. 2-(2-carboxy-4-methylthiazol-5-yl)ethyl phosphate isomerase (EC 5.3.99.10), no gene assigned.